KBase model GCF_000246855.1: Sulfur metabolism
Organism: Niastella koreensis GR20-10
3 reactions and 3 genes.
The model file names no subsystems; reactions are grouped by the subsystem or pathway that their identifiers have in BiGG, VMH, KEGG or MetaCyc, so a group may be only a fragment of its pathway.

- APS + trdrd → AMP + H+ + Sulfite + trdox in the cytosol. AMP,sulfite:thioredoxin-disulfide oxidoreductase(adenosine-5'-phosphosulfate-forming) (EC 1.8.4.10), encoded by NIAKO_RS34335.
- 3 H2O + 3 NADP + H2S ⇌ 3 NADPH + 3 H+ + Sulfite in the cytosol. hydrogen-sulfide:NADP+ oxidoreductase (EC 1.8.1.2, 1.8.2.2), encoded by NIAKO_RS34365 and NIAKO_RS34370.
- 3-phosphoadenylylsulfate + trdrd → Adenosine 3-5-bisphosphate + H+ + Sulfite + trdox in the cytosol. adenosine 3',5'-bisphosphate,sulfite:oxidized-thioredoxin oxidoreductase (3'-phosphoadenosine-5'-phosphosulfate -forming) (EC 1.8.4.8), encoded by NIAKO_RS34335.

Genes: NIAKO_RS34335, NIAKO_RS34365, NIAKO_RS34370